Cardiolipin Biosynthesis CL(i-14:0/i-15:0/i-12:0/a-25:0) (SMP0062732, PW063687)

Organism: Homo sapiens
Category: Disease

Description
Cardiolipin (CL) is an important component of the inner mitochondrial membrane where it constitutes about 20% of the total lipid composition. It is essential for the optimal function of numerous enzymes that are involved in mitochondrial energy metabolism. (Wikipedia) Cardiolipin biosynthesis occurs mainly in the mitochondria, but there also exists an alternative synthesis route for CDP-diacylglycerol that takes place in the endoplasmic reticulum. This second route may supplement this pathway. All membrane-localized enzymes are coloured dark green in the image. First, dihydroxyacetone phosphate (or glycerone phosphate) from glycolysis is used by the cytosolic enzyme glycerol-3-phosphate dehydrogenase [NAD(+)] to synthesize sn-glycerol 3-phosphate. Second, the mitochondrial outer membrane enzyme glycerol-3-phosphate acyltransferase esterifies an acyl-group to the sn-1 position of sn-glycerol 3-phosphate to form 1-acyl-sn-glycerol 3-phosphate (lysophosphatidic acid or LPA). Third, the enzyme 1-acyl-sn-glycerol-3-phosphate acyltransferase converts LPA into phosphatidic acid (PA or 1,2-diacyl-sn-glycerol 3-phosphate) by esterifying an acyl-group to the sn-2 position of the glycerol backbone. PA is then transferred to the inner mitochondrial membrane to continue cardiolipin synthesis. Fourth, magnesium-dependent phosphatidate cytidylyltransferase catalyzes the conversion of PA into CDP-diacylglycerol. Fifth, CDP-diacylglycerol--glycerol-3-phosphate 3-phosphatidyltransferase synthesizes phosphatidylglycerophosphate (PGP). Sixth, phosphatidylglycerophosphatase and protein-tyrosine phosphatase dephosphorylates PGP to form phosphatidylglycerol (PG). Last, cardiolipin synthase catalyzes the synthesis of cardiolipin by transferring a phosphatidyl group from a second CDP-diacylglycerol to PG. It requires a divalent metal cation cofactor. Newly synthesized cardiolipins undergo remodeling, a process carried out by the enzyme tafazzin. A mutated tafazzin gene disrupts this post-synthetic remodeling and causes Barth syndrome (BTHS), an X-linked human disease (PMID: 16973164). BTHS patients seem to lack acyl specificity and consequently, many potential cardiolipin species can exist (PMID: 16226238).

Proteins
Phosphatidate cytidylyltransferase 2 (CDS2, O95674); Cardiolipin synthase (CRLS1, Q9UJA2); CDP-diacylglycerol--glycerol-3-phosphate 3-phosphatidyltransferase, mitochondrial (PGS1, Q32NB8); Glycerol-3-phosphate acyltransferase 1, mitochondrial (GPAM, Q9HCL2); Glycerol-3-phosphate dehydrogenase [NAD(+)], cytoplasmic (GPD1, P21695); Phosphatidylglycerophosphatase and protein-tyrosine phosphatase 1 (PTPMT1, Q8WUK0); 1-acyl-sn-glycerol-3-phosphate acyltransferase epsilon (AGPAT5, Q9NUQ2)

Metabolites
CDP-DG(i-12:0/a-25:0); CDP-DG(i-14:0/i-15:0); CL(i-14:0/i-15:0/i-12:0/a-25:0); Coenzyme A; Cytidine monophosphate; Cytidine triphosphate; Dihydroxyacetone phosphate; Glycerol 3-phosphate; Hydrogen Ion; Isopentadecanoyl-CoA; Isotetradecanoyl-CoA; LPA(i-14:0/0:0); NAD; NADH; PA(i-14:0/i-15:0); PG(i-14:0/i-15:0); PGP(i-14:0/i-15:0); Phosphate; Pyrophosphate; Water

Reactions and transport
1. NADH + Dihydroxyacetone phosphate + Hydrogen Ion => NAD + Glycerol 3-phosphate; enzyme: Glycerol-3-phosphate dehydrogenase [NAD(+)], cytoplasmic (GPD1)
2. Isotetradecanoyl-CoA + Glycerol 3-phosphate => Coenzyme A + LPA(i-14:0/0:0); enzyme: Glycerol-3-phosphate acyltransferase 1, mitochondrial (GPAM)
3. LPA(i-14:0/0:0) + Isopentadecanoyl-CoA => Coenzyme A + PA(i-14:0/i-15:0); enzyme: 1-acyl-sn-glycerol-3-phosphate acyltransferase epsilon (AGPAT5)
4. Cytidine triphosphate + PA(i-14:0/i-15:0) => CDP-DG(i-14:0/i-15:0) + Pyrophosphate; enzyme: Phosphatidate cytidylyltransferase 2 (CDS2); EC 2.7.7.41
5. CDP-DG(i-14:0/i-15:0) + Glycerol 3-phosphate => PGP(i-14:0/i-15:0) + Cytidine monophosphate; enzyme: CDP-diacylglycerol--glycerol-3-phosphate 3-phosphatidyltransferase, mitochondrial (PGS1); EC 2.7.8.5
6. PGP(i-14:0/i-15:0) + Water => PG(i-14:0/i-15:0) + Phosphate; enzyme: Phosphatidylglycerophosphatase and protein-tyrosine phosphatase 1 (PTPMT1)
7. PG(i-14:0/i-15:0) + CDP-DG(i-12:0/a-25:0) => Cytidine monophosphate + CL(i-14:0/i-15:0/i-12:0/a-25:0); enzyme: Cardiolipin synthase (CRLS1)

Linked pathways
Glycolysis via Dihydroxyacetone phosphate

References
PMID 16678169, PMID 21173190, PMID 22409430, PMID 18238778, PMID 16460752, PMID 24549054, PMID 7772607, PMID 14702039, PMID 17974005